Nucleotide Salvage Pathway in Prevotella denticola F0289
Subsystem of EMBL GEMs Prevotella denticola F0289, a genome-scale metabolic model of Prevotella denticola F0289. It holds 98 reactions and 41 genes.
The model file names no subsystems; reactions are grouped by the subsystem or pathway that their identifiers have in BiGG, VMH, KEGG or MetaCyc, so a group may be only a fragment of its pathway.

1. 2',3'-cyclic-nucleotide phosphodiesterase (UMP) (periplasm) (23PDE2pp), EC 3.1.4.16
   2',3'-Cyclic UMP + H2O -> 3'-UMP + H+  (periplasm)
   Genes: WP_013671390.1

2. 3'-nucleotidase (UMP) (periplasm) (3NTD2pp), EC 3.1.3.6
   3'-UMP + H2O -> Phosphate + Uridine  (periplasm)
   Genes: WP_013671390.1

3. 2',3'-cyclic-nucleotide phosphodiesterase (CMP) (periplasm) (23PDE4pp), EC 3.1.4.16
   2',3'-Cyclic CMP + H2O -> 3'-cmp + H+  (periplasm)
   Genes: WP_013671390.1

4. 3'-nucleotidase (CMP) (periplasm) (3NTD4pp), EC 3.1.3.6
   3'-cmp + H2O -> Cytidine + Phosphate  (periplasm)
   Genes: WP_013671390.1

5. 2',3'-cyclic-nucleotide phosphodiesterase (AMP) (periplasm) (23PDE7pp), EC 3.1.4.16
   2',3'-Cyclic AMP + H2O -> 3'-AMP + H+  (periplasm)
   Genes: WP_013671390.1

6. 3'-nucleotidase (AMP) (periplasm) (3NTD7pp), EC 3.1.3.6
   3'-AMP + H2O -> Adenosine + Phosphate  (periplasm)
   Genes: WP_013671390.1

7. 2',3'-cyclic-nucleotide phosphodiesterase (GMP) (periplasm) (23PDE9pp), EC 3.1.4.16
   2',3'-Cyclic GMP + H2O -> 3'-GMP + H+  (periplasm)
   Genes: WP_013671390.1

8. 3'-nucleotidase (GMP) (periplasm) (3NTD9pp), EC 3.1.3.6
   3'-GMP + H2O -> Guanosine + Phosphate  (periplasm)
   Genes: WP_013671390.1

9. Adenylate kinase (ADK1), EC 2.7.4.3
   AMP + ATP <-> 2 ADP  (cytosol)
   Genes: WP_013670349.1

10. Adentylate kinase (GTP) (ADK3), EC 2.7.4.4
   AMP + GTP <-> ADP + GDP  (cytosol)
   Genes: WP_013670349.1 or WP_013670984.1

11. Ap4A synthetase (AP4AS), EC 2.7.7
   2 ATP + H+ -> P1,P4-Bis(5'-adenosyl) tetraphosphate + Diphosphate  (cytosol)
   Genes: WP_013671588.1

12. Ap4A hydrolase (AP4AH), EC 3.6.1.41
   P1,P4-Bis(5'-adenosyl) tetraphosphate + H2O -> 2 ADP + 2 H+  (cytosol)

13. ATP amine hydrolysis (spontaneous) (ATPHs), EC 3.5.4.18
   ATP + H+ + H2O -> ITP + Ammonium  (cytosol)
   Genes: none (spontaneous)

14. Adentylate kinase (ITP) (ADK4)
   AMP + ITP <-> ADP + IDP  (cytosol)
   Genes: WP_013670349.1

15. Nucleoside-triphosphatase (ITP) (NTP10), EC 3.6.1.5
   H2O + ITP -> H+ + IDP + Phosphate  (cytosol)
   Genes: WP_044112436.1

16. Nucleoside triphosphate pyrophosphorylase (itp) (NTPP9), EC 3.6.1.8
   H2O + ITP -> H+ + IMP + Diphosphate  (cytosol)
   Genes: WP_013670774.1 or mazG

17. 5'-nucleotidase (IMP) (NTD11), EC 3.1.3.5
   H2O + IMP -> Inosine + Phosphate  (cytosol)
   Genes: surE or WP_013670340.1

18. Purine-nucleoside phosphorylase (Inosine) (PUNP5), EC 2.4.2.15
   Inosine + Phosphate <-> Hypoxanthine + Alpha-D-Ribose 1-phosphate  (cytosol)
   Genes: ACZ5GZ_RS03560

19. Hypoxanthine phosphoribosyltransferase (Hypoxanthine) (HXPRT), EC 2.4.2.8
   Hypoxanthine + 5-Phospho-alpha-D-ribose 1-diphosphate -> IMP + Diphosphate  (cytosol)
   Genes: WP_036854763.1

20. Purine-nucleoside phosphorylase (Deoxyinosine) (PUNP6), EC 2.4.2.4
   Deoxyinosine + Phosphate <-> 2-Deoxy-D-ribose 1-phosphate + Hypoxanthine  (cytosol)
   Genes: ACZ5GZ_RS03560

21. Deoxyuridine phosphorylase (DURIPP), EC 2.4.2.4
   Deoxyuridine + Phosphate <-> 2-Deoxy-D-ribose 1-phosphate + Uracil  (cytosol)
   Genes: ACZ5GZ_RS03560

22. Purine-nucleoside phosphorylase (Deoxyadenosine) (PUNP2), EC 2.4.2.1
   Deoxyadenosine + Phosphate <-> 2-Deoxy-D-ribose 1-phosphate + Adenine  (cytosol)
   Genes: ACZ5GZ_RS03560

23. Purine-nucleoside phosphorylase (Deoxyguanosine) (PUNP4), EC 2.4.2.4
   Deoxyguanosine + Phosphate <-> 2-Deoxy-D-ribose 1-phosphate + Guanine  (cytosol)
   Genes: ACZ5GZ_RS03560

24. Guanine deaminase (GUAD), EC 3.5.4.3
   Guanine + H+ + H2O -> Ammonium + Xanthine  (cytosol)
   Genes: WP_004353039.1

25. Purine-nucleoside phosphorylase (Xanthosine) (PUNP7), EC 2.4.2.1
   Phosphate + Xanthosine <-> Alpha-D-Ribose 1-phosphate + Xanthine  (cytosol)
   Genes: ACZ5GZ_RS03560

26. Purine-nucleoside phosphorylase (Adenosine) (PUNP1), EC 2.4.2.1
   Adenosine + Phosphate <-> Adenine + Alpha-D-Ribose 1-phosphate  (cytosol)
   Genes: ACZ5GZ_RS03560

27. Adenine phosphoribosyltransferase (ADPT), EC 2.4.2.8
   Adenine + 5-Phospho-alpha-D-ribose 1-diphosphate -> AMP + Diphosphate  (cytosol)
   Genes: ACZ5GZ_RS00695

28. Purine-nucleoside phosphorylase (Guanosine) (PUNP3), EC 2.4.2.15
   Guanosine + Phosphate <-> Guanine + Alpha-D-Ribose 1-phosphate  (cytosol)
   Genes: ACZ5GZ_RS03560

29. Guanine phosphoribosyltransferase (GUAPRT), EC 2.4.2.8
   Guanine + 5-Phospho-alpha-D-ribose 1-diphosphate -> GMP + Diphosphate  (cytosol)
   Genes: WP_036854763.1

30. Guanylate kinase (GMP:ATP) (GK1), EC 2.7.4.8
   ATP + GMP <-> ADP + GDP  (cytosol)
   Genes: WP_013670984.1

31. 5'-nucleotidase (GMP) (NTD9), EC 3.1.3.5
   GMP + H2O -> Guanosine + Phosphate  (cytosol)
   Genes: surE or WP_013670340.1

32. Pyrimidine-nucleoside phosphorylase (uracil) (PYNP2r), EC 2.4.2.3
   Phosphate + Uridine <-> Alpha-D-Ribose 1-phosphate + Uracil  (cytosol)
   Genes: WP_013671334.1

33. Uracil phosphoribosyltransferase (UPPRT), EC 2.4.2.9
   5-Phospho-alpha-D-ribose 1-diphosphate + Uracil -> Diphosphate + UMP  (cytosol)
   Genes: upp

34. 5'-nucleotidase (UMP) (NTD2), EC 3.1.3.5
   H2O + UMP -> Phosphate + Uridine  (cytosol)
   Genes: surE or WP_013670340.1 or WP_013671249.1

35. Uridine kinase  ATPUridine (URIK1), EC 2.7.1.48
   ATP + Uridine -> ADP + H+ + UMP  (cytosol)
   Genes: WP_036876662.1 or WP_044112636.1

36. UMP kinase (UMPK), EC 2.7.4.4
   ATP + UMP <-> ADP + UDP  (cytosol)
   Genes: WP_013670490.1 or WP_013671867.1

37. Uridine kinase (GTP:Uridine) (URIK2), EC 2.7.1.48
   GTP + Uridine -> GDP + H+ + UMP  (cytosol)
   Genes: WP_036876662.1 or WP_044112636.1

38. Xanthine phosphoribosyltransferase (XPPT), EC 2.4.2.8
   5-Phospho-alpha-D-ribose 1-diphosphate + Xanthine -> Diphosphate + Xanthosine 5'-phosphate  (cytosol)
   Genes: xpt

39. 5'-nucleotidase (XMP) (NTD10), EC 3.1.3.5
   H2O + Xanthosine 5'-phosphate -> Phosphate + Xanthosine  (cytosol)
   Genes: surE or WP_013670340.1

40. Cytosine deaminase (CSND), EC 3.5.4.1
   Cytosine + H+ + H2O -> Ammonium + Uracil  (cytosol)
   Genes: WP_044112203.1

41. Cytidylate kinase (CMP) (CYTK1), EC 2.7.4.25
   ATP + CMP <-> ADP + CDP  (cytosol)
   Genes: WP_013671867.1

42. Ribonucleoside-diphosphate reductase (CDP) (RNDR3), EC 1.17.4.1
   CDP + Reduced thioredoxin -> DCDP + H2O + Oxidized thioredoxin  (cytosol)
   Genes: trxA or WP_013672226.1 or (ACZ5GZ_RS00525 and WP_013670752.1)

43. Cytidylate kinase (dCMP) (CYTK2), EC 2.7.4.25
   ATP + DCMP <-> ADP + DCDP  (cytosol)
   Genes: WP_013671867.1

44. Diguanylate cyclase (DGUNC)
   2 GTP -> 2 Diphosphate + Cyclic diguanosine monophosphate  (cytosol)
   Genes: rprY or ACZ5GZ_RS07625 or WP_013670364.1 or WP_013671727.1

45. GTP diphosphohydrolase (GTPH1), EC 3.6.1.5
   GTP + 2 H2O -> GMP + 2 H+ + 2 Phosphate  (cytosol)
   Genes: WP_013672134.1

46. GTP amine hydrolysis (spontaneous) (GTPHs)
   GTP + H+ + H2O -> Ammonium + XTP  (cytosol)
   Genes: none (spontaneous)

47. Nucleoside triphosphate pyrophosphorylase (xtp) (NTPP11), EC 3.6.1.66
   H2O + XTP -> H+ + Diphosphate + Xanthosine 5'-phosphate  (cytosol)
   Genes: WP_013670774.1

48. Linear diguanylate phosphodiesterase (LDGUNPD)
   H2O + 5-Phosphoguanylyl(3->5)guanosine -> 2 GMP + H+  (cytosol)

49. Nicotinate-nucleotide adenylyltransferase (NNATr), EC 2.7.7.18
   ATP + H+ + Nicotinate D-ribonucleotide <-> Deamino-NAD+ + Diphosphate  (cytosol)
   Genes: WP_013670983.1 or ACZ5GZ_RS00835

50. 5'-nucleotidase (dIMP) (periplasm) (NTD12pp)
   DIMP + H2O -> Deoxyinosine + Phosphate  (periplasm)
   Genes: WP_013670340.1

51. 5'-nucleotidase (dUMP) (NTD1pp), EC 3.1.3.89
   DUMP + H2O -> Deoxyuridine + Phosphate  (periplasm)
   Genes: WP_013670340.1

52. 5'-nucleotidase (UMP) (NTD2pp), EC 3.1.3.5
   H2O + UMP -> Phosphate + Uridine  (periplasm)
   Genes: WP_013670340.1

53. 5'-nucleotidase (dCMP) (NTD3pp), EC 3.1.3.89
   DCMP + H2O -> Deoxycytidine + Phosphate  (periplasm)
   Genes: WP_013670340.1

54. 5'-nucleotidase (CMP) (NTD4), EC 3.1.3.91
   CMP + H2O -> Cytidine + Phosphate  (cytosol)
   Genes: surE or WP_013670340.1

55. Cytidine deaminase (CYTD), EC 3.5.4.5
   Cytidine + H+ + H2O -> Ammonium + Uridine  (cytosol)
   Genes: WP_004354083.1

56. ATP:cytidine 5'-phosphotransferase (CYTDK1), EC 2.7.1.48
   ATP + Cytidine -> ADP + CMP + H+  (cytosol)
   Genes: WP_036876662.1

57. Cytidine kinase (GTP) (CYTDK2), EC 2.7.1.48
   Cytidine + GTP -> CMP + GDP + H+  (cytosol)
   Genes: WP_036876662.1 or WP_044112636.1

58. 5'-nucleotidase (dAMP) (NTD6pp), EC 3.1.3.89
   DAMP + H2O -> Deoxyadenosine + Phosphate  (periplasm)
   Genes: WP_013670340.1

59. 5'-nucleotidase (AMP) (NTD7), EC 3.1.3.5
   AMP + H2O -> Adenosine + Phosphate  (cytosol)
   Genes: surE or WP_013670340.1

60. Adenosine kinase (ADNK1), EC 2.7.1.74
   Adenosine + ATP -> ADP + AMP + H+  (cytosol)
   Genes: ACZ5GZ_RS03655 or WP_013670349.1

61. 5'-nucleotidase (dGMP) (NTD8pp), EC 3.1.3.89
   DGMP + H2O -> Deoxyguanosine + Phosphate  (periplasm)
   Genes: WP_013670340.1

62. Nucleoside-triphosphatase (GTP) (NTP3), EC 3.6.5.6
   GTP + H2O -> GDP + H+ + Phosphate  (cytosol)
   Genes: WP_044112436.1

63. Nucleoside-triphosphatase (CTP) (NTP5), EC 3.6.1.5
   CTP + H2O -> CDP + H+ + Phosphate  (cytosol)
   Genes: WP_044112436.1

64. Nucleoside triphosphate pyrophosphorylase (gtp) (NTPP2), EC 3.6.1.8
   GTP + H2O -> GMP + H+ + Diphosphate  (cytosol)
   Genes: mazG

65. Nucleoside triphosphate pyrophosphorylase (ctp) (NTPP4), EC 3.6.1.8
   CTP + H2O -> CMP + H+ + Diphosphate  (cytosol)
   Genes: mazG

66. Nucleoside triphosphate pyrophosphorylase (atp) (NTPP6), EC 3.6.1.8
   ATP + H2O -> AMP + H+ + Diphosphate  (cytosol)
   Genes: mazG

67. Pyruvate kinase(2) (PYK2), EC 2.7.1.40
   H+ + Phosphoenolpyruvate + UDP -> Pyruvate + UTP  (cytosol)

68. Nucleoside triphosphate pyrophosphorylase (utp) (NTPP8), EC 3.6.1.8
   H2O + UTP -> H+ + Diphosphate + UMP  (cytosol)
   Genes: mazG

69. Ribonucleoside triphosphate reductase  UTP (RNTR4), EC 1.17.4.2
   Reduced thioredoxin + UTP -> DUTP + H2O + Oxidized thioredoxin  (cytosol)
   Genes: WP_013671362.1

70. DUTP diphosphatase (DUTPDP), EC 3.6.1.23
   DUTP + H2O -> DUMP + H+ + Diphosphate  (cytosol)
   Genes: WP_013670592.1

71. 5'-nucleotidase (dUMP) (NTD1), EC 3.1.3.89
   DUMP + H2O -> Deoxyuridine + Phosphate  (cytosol)
   Genes: surE or WP_013670340.1 or WP_013671249.1

72. Deoxyuridine kinase (ATP:Deoxyuridine) (DURIK1), EC 2.7.1.21
   ATP + Deoxyuridine -> ADP + DUMP + H+  (cytosol)
   Genes: WP_013672032.1

73. Thymidylate synthase (TMDS), EC 2.1.1.45
   DUMP + 5,10-Methylenetetrahydrofolate -> 7,8-Dihydrofolate + DTMP  (cytosol)
   Genes: WP_013671232.1

74. DTMP kinase (DTMPK), EC 2.7.4.9
   ATP + DTMP <-> ADP + DTDP  (cytosol)

75. Nucleoside-diphosphate kinase (ATP:dTDP) (NDPK4), EC 2.7.4.6
   ATP + DTDP <-> ADP + DTTP  (cytosol)

76. Nucleoside triphosphate pyrophosphorylase (dttp) (NTPP7), EC 3.6.1.19
   DTTP + H2O -> DTMP + H+ + Diphosphate  (cytosol)
   Genes: mazG

77. 5'-nucleotidase (dTMP) (NTD5), EC 3.1.3.89
   DTMP + H2O -> Phosphate + Thymidine  (cytosol)
   Genes: surE or WP_013670340.1 or WP_013671249.1

78. Thymidine kinase (ATP:thymidine) (TMDK1), EC 2.7.1.21
   ATP + Thymidine -> ADP + DTMP + H+  (cytosol)
   Genes: WP_013672032.1

79. Uridylate kinase (dUMP) (URIDK2r), EC 2.7.4.9
   ATP + DUMP <-> ADP + DUDP  (cytosol)
   Genes: WP_013671867.1

80. Ribonucleoside-diphosphate reductase (ADP) (RNDR1), EC 1.17.4.1
   ADP + Reduced thioredoxin -> DADP + H2O + Oxidized thioredoxin  (cytosol)
   Genes: trxA or WP_013672226.1 or (ACZ5GZ_RS00525 and WP_013670752.1)

81. Deoxyadenylate kinase (DADK), EC 2.7.4.3
   ATP + DAMP <-> ADP + DADP  (cytosol)
   Genes: WP_013670349.1 or ACZ5GZ_RS02910

82. Ribonucleoside-diphosphate reductase (GDP) (RNDR2), EC 1.17.4.1
   GDP + Reduced thioredoxin -> DGDP + H2O + Oxidized thioredoxin  (cytosol)
   Genes: trxA or WP_013672226.1 or (ACZ5GZ_RS00525 and WP_013670752.1)

83. Deoxyguanylate kinase (dGMP:ATP) (DGK1), EC 2.7.4.8
   ATP + DGMP <-> ADP + DGDP  (cytosol)
   Genes: WP_013670984.1

84. Ribonucleoside-diphosphate reductase (UDP) (RNDR4), EC 1.17.4.1
   Reduced thioredoxin + UDP -> DUDP + H2O + Oxidized thioredoxin  (cytosol)
   Genes: trxA or WP_013672226.1 or (ACZ5GZ_RS00525 and WP_013670752.1)

85. Ribonucleoside triphosphate reductase  ATP (RNTR1), EC 1.17.4.2
   ATP + Reduced thioredoxin -> DATP + H2O + Oxidized thioredoxin  (cytosol)
   Genes: WP_013671362.1

86. DATP amine hydrolysis (spontaneous) (DATPHs)
   DATP + H+ + H2O -> DITP + Ammonium  (cytosol)
   Genes: none (spontaneous)

87. Nucleoside triphosphate pyrophosphorylase (ditp) (NTPP10), EC 3.6.1.66
   DITP + H2O -> DIMP + H+ + Diphosphate  (cytosol)
   Genes: WP_013670774.1 or mazG

88. 5'-nucleotidase (dIMP) (NTD12)
   DIMP + H2O -> Deoxyinosine + Phosphate  (cytosol)
   Genes: surE

89. Nucleoside triphosphate pyrophosphorylase (datp) (NTPP5), EC 3.6.1.19
   DATP + H2O -> DAMP + H+ + Diphosphate  (cytosol)
   Genes: mazG

90. 5'-nucleotidase (dAMP) (NTD6), EC 3.1.3.89
   DAMP + H2O -> Deoxyadenosine + Phosphate  (cytosol)
   Genes: surE or WP_013670340.1

91. Ribonucleoside triphosphate reductase  GTP (RNTR2), EC 1.17.4.2
   GTP + Reduced thioredoxin -> DGTP + H2O + Oxidized thioredoxin  (cytosol)
   Genes: WP_013671362.1

92. Nucleoside triphosphate pyrophosphorylase (dgtp) (NTPP1), EC 3.6.1.19
   DGTP + H2O -> DGMP + H+ + Diphosphate  (cytosol)
   Genes: mazG

93. 5'-nucleotidase (dGMP) (NTD8), EC 3.1.3.89
   DGMP + H2O -> Deoxyguanosine + Phosphate  (cytosol)
   Genes: surE or WP_013670340.1

94. Nucleoside triphosphate tripolyhydrolase (NTPTP1), EC 3.1.5.1
   DGTP + H2O -> Deoxyguanosine + Inorganic triphosphate  (cytosol)
   Genes: dgt

95. Ribonucleoside triphosphate reductase  CTP (RNTR3), EC 1.17.4.2
   CTP + Reduced thioredoxin -> DCTP + H2O + Oxidized thioredoxin  (cytosol)
   Genes: WP_013671362.1

96. Nucleoside triphosphate pyrophosphorylase (dctp) (NTPP3), EC 3.6.1.65
   DCTP + H2O -> DCMP + H+ + Diphosphate  (cytosol)
   Genes: mazG

97. 5'-nucleotidase (dCMP) (NTD3), EC 3.1.3.89
   DCMP + H2O -> Deoxycytidine + Phosphate  (cytosol)
   Genes: surE or WP_013670340.1

98. Deoxycytidine deaminase (DCYTD), EC 3.5.4.5
   Deoxycytidine + H+ + H2O -> Deoxyuridine + Ammonium  (cytosol)
   Genes: WP_004354083.1

Genes: WP_013671390.1, WP_013670349.1, WP_013670984.1, ACZ5GZ_RS03655, ACZ5GZ_RS00695, WP_013671588.1, WP_044112203.1, WP_004354083.1, WP_036876662.1, WP_044112636.1, WP_013671867.1, ACZ5GZ_RS02910, rprY, ACZ5GZ_RS07625, WP_013670364.1, WP_013671727.1, WP_013672032.1, ACZ5GZ_RS03560, WP_013670592.1, WP_013672134.1, WP_004353039.1, WP_036854763.1, WP_013670983.1, ACZ5GZ_RS00835, surE, WP_013670340.1, WP_013671249.1, WP_044112436.1, mazG, WP_013670774.1, dgt, WP_013671334.1, trxA, WP_013672226.1, ACZ5GZ_RS00525, WP_013670752.1, WP_013671362.1, WP_013671232.1, WP_013670490.1, upp, xpt